119857.297 (emmamglass/PATHGENN): Inositol phosphate metabolism
Organism: Francisella tularensis subsp. holarctica
3 reactions and 2 genes.
The model file names no subsystems; reactions are grouped by the subsystem or pathway that their identifiers have in BiGG, VMH, KEGG or MetaCyc, so a group may be only a fragment of its pathway.
The model names genes by KEGG entries, such as ftu:FTT_1382. These are probably homologs, not this organism's own genes.

1. 1D-myo-Inositol 1-phosphate phosphohydrolase, EC 3.1.3.25
   Inositol 1-phosphate + H2O -> L-Inositol + Phosphate  (cytosol)
   Genes: ftu:FTT_1382

2. 1D-myo-Inositol 4-phosphate phosphohydrolase, EC 3.1.3.25
   Inositol 4-phosphate + H2O -> Phosphate + L-Inositol  (cytosol)
   Genes: ftu:FTT_1382

3. Myo-Inositol-Hexaphosphate 3-Phosphohydrolase, EC 3.1.3.62, 3.1.3.8
   Phytate + H2O <-> Inositol 1,2,4,5,6-pentakisphosphate + Phosphate  (cytosol)
   Genes: hao:PCC7418_2684